# Cardiolipin Biosynthesis CL(13:0/i-17:0/22:0/24:0) (SMP0198312)

Organism: Homo sapiens
Category: Metabolic

## Summary
Cardiolipin (CL) is an important component of the inner mitochondrial membrane where it constitutes about 20% of the total lipid composition. It is essential for the optimal function of numerous enzymes that are involved in mitochondrial energy metabolism (Wikipedia). Cardiolipin biosynthesis occurs mainly in the mitochondria, but there also exists an alternative synthesis route for CDP-diacylglycerol that takes place in the endoplasmic reticulum. This second route may supplement this pathway. All membrane-localized enzymes are coloured dark green in the image. First, dihydroxyacetone phosphate (or glycerone phosphate) from glycolysis is used by the cytosolic enzyme glycerol-3-phosphate dehydrogenase [NAD(+)] to synthesize sn-glycerol 3-phosphate. Second, the mitochondrial outer membrane enzyme glycerol-3-phosphate acyltransferase esterifies an acyl-group to the sn-1 position of sn-glycerol 3-phosphate to form 1-acyl-sn-glycerol 3-phosphate (lysophosphatidic acid or LPA). Third, the enzyme 1-acyl-sn-glycerol-3-phosphate acyltransferase converts LPA into phosphatidic acid (PA or 1,2-diacyl-sn-glycerol 3-phosphate) by esterifying an acyl-group to the sn-2 position of the glycerol backbone. PA is then transferred to the inner mitochondrial membrane to continue cardiolipin synthesis. Fourth, magnesium-dependent phosphatidate cytidylyltransferase catalyzes the conversion of PA into CDP-diacylglycerol. Fifth, CDP-diacylglycerol--glycerol-3-phosphate 3-phosphatidyltransferase synthesizes phosphatidylglycerophosphate (PGP). Sixth, phosphatidylglycerophosphatase and protein-tyrosine phosphatase dephosphorylates PGP to form phosphatidylglycerol (PG). Last, cardiolipin synthase catalyzes the synthesis of cardiolipin by transferring a phosphatidyl group from a second CDP-diacylglycerol to PG. It requires a divalent metal cation cofactor.

## Reactions among these elements
1. Dihydroxyacetone phosphate + NADH => Glycerol 3-phosphate + NAD; catalyst: Glycerol-3-phosphate dehydrogenase [NAD(+)], cytoplasmic (GPD1)

## Proteins
Glycerol-3-phosphate dehydrogenase [NAD(+)], cytoplasmic (GPD1, P21695); 1-Acyl-sn-glycerol-3-phosphate acyltransferase epsilon (AGPAT5, Q9NUQ2); Phosphatidate cytidylyltransferase 2 (CDS2, O95674); CDP-diacylglycerol--glycerol-3-phosphate 3-phosphatidyltransferase, mitochondrial (PGS1, Q32NB8); Phosphatidylglycerophosphatase and protein-tyrosine phosphatase 1 (PTPMT1, Q8WUK0); Cardiolipin synthase (CRLS1, Q9UJA2); Glycerol-3-phosphate acyltransferase

## Genes in the diagram
GPAM

## Metabolites
CDP-DG(22:0/24:0); Coenzyme A; Cytidine monophosphate; Cytidine triphosphate; Dihydroxyacetone phosphate; Glycerol 3-phosphate; Hydrogen Ion; Isoheptadecanoyl-CoA; NAD; NADH; PG(16:0/16:0); Phosphate; Pyrophosphate; Tridecanoyl-CoA; Water

## References
PMID 16678169, PMID 21173190, PMID 22409430, PMID 16460752, PMID 24549054, PMID 7772607, PMID 14702039, PMID 17974005